One subsystem of AGORA 1.03 Streptococcus peroris ATCC 700780, a genome-scale metabolic model of Streptococcus peroris ATCC 700780: 5 reactions and 5 genes.

- 4 Fe2+ + 4 H+ + O2 -> 4 Fe3+ + 2 H2O in the cytosol. Ferroxidase (EC 1.16.3.1), encoded by g.3605.peg.647.
- H+ + NADH + Riboflavin -> NAD+ + Reduced riboflavin in the cytosol. flavin reductase (NAD) (EC 1.5.1.36, 1.5.1.41), encoded by g.3605.peg.502.
- ATP + GTP -> AMP + Guanosine 3-diphosphate 5-triphosphate + H+ in the cytosol. GTP diphosphokinase (EC 2.7.6.5), encoded by g.3605.peg.884 or g.3605.peg.373.
- ATP + Riboflavin -> ADP + FMN + H+ in the cytosol. Riboflavin Kinase (EC 2.7.1.26), encoded by 888746.3.peg.1440.
- ATP + FMN + H+ -> FAD + Diphosphate in the cytosol. FMN Adenylyltransferase (EC 2.7.7.2), encoded by 888746.3.peg.1440.

Genes: g.3605.peg.647, g.3605.peg.502, 888746.3.peg.1440, g.3605.peg.884, g.3605.peg.373

Subsystem: Vitamin B2 metabolism